# Ubiquinone and other terpenoid-quinone biosynthesis - Listeria ivanovii subsp. londoniensis WSLC 30167
KEGG pathway lia00130
Organism: Listeria ivanovii subsp. londoniensis WSLC 30167 (Prokaryotes > Bacteria > Bacilli > Listeria)
The steps and any description are KEGG's general ones. This genome's genes are matched to them by orthology.
Class: Metabolism > Metabolism of cofactors and vitamins

Ubiquinone (UQ), also called coenzyme Q, and plastoquinone (PQ) are electron carriers in oxidative phosphorylation and photosynthesis, respectively. The quinoid nucleus of ubiquinone is derived from the shikimate pathway; 4-hydroxybenzoate is directly formed from chorismate in bacteria, while it can be formed from either chorismate or tyrosine in yeast. The following biosynthesis of terpenoid moiety involves reactions of prenylation, decarboxylation, and three hydroxylations alternating with three methylations. The order of these reactions are somewhat different between bacteria and yeast. Phylloquinone (vitamin K1), menaquinone (vitamin K2), and tocopherol (vitamin E) are fat-soluble vitamins. Phylloquinone is a compound present in all photosynthetic plants serving as a cofactor for photosystem I-mediated electron transport. Menaquinone is an obligatory component of the electron-transfer pathway in bacteria.

Menaquinone biosynthesis, chorismate (+ polyprenyl-PP) => menaquinol (module M00116, complete in this genome)
1) Chorismate <=> Isochorismate (R01717, EC 5.4.4.2). Catalysed by menaquinone-specific isochorismate synthase: JL58_08775.
2) Isochorismate => 2-Succinyl-5-enolpyruvyl-6-hydroxy-3-cyclohexene-1-carboxylate. Isochorismate + 2-Oxoglutarate <=> 2-Succinyl-5-enolpyruvyl-6-hydroxy-3-cyclohexene-1-carboxylate + CO2 (R08165, EC 2.2.1.9). Catalysed by 2-succinyl-5-enolpyruvyl-6-hydroxy-3-cyclohexene-1-carboxylate synthase: JL58_08770.
3) 2-Succinyl-5-enolpyruvyl-6-hydroxy-3-cyclohexene-1-carboxylate => (1R,6R)-6-Hydroxy-2-succinylcyclohexa-2,4-diene-1-carboxylate. 2-Succinyl-5-enolpyruvyl-6-hydroxy-3-cyclohexene-1-carboxylate <=> (1R,6R)-6-Hydroxy-2-succinylcyclohexa-2,4-diene-1-carboxylate + Pyruvate (R08166, EC 4.2.99.20). Catalysed by 2-succinyl-6-hydroxy-2,4-cyclohexadiene-1-carboxylate synthase: JL58_08765.
4) (1R,6R)-6-Hydroxy-2-succinylcyclohexa-2,4-diene-1-carboxylate => 2-Succinylbenzoate. 2-Succinylbenzoate + H2O <=> (1R,6R)-6-Hydroxy-2-succinylcyclohexa-2,4-diene-1-carboxylate (R04031, EC 4.2.1.113). Catalysed by o-succinylbenzoate synthase: JL58_13015.
5) 2-Succinylbenzoate => 2-Succinylbenzoyl-CoA. ATP + 2-Succinylbenzoate + CoA <=> AMP + Diphosphate + 2-Succinylbenzoyl-CoA (R04030, EC 6.2.1.26). Catalysed by o-succinylbenzoate---CoA ligase: JL58_08755.
6) 2-Succinylbenzoyl-CoA <=> 1,4-Dihydroxy-2-naphthoyl-CoA. 2-Succinylbenzoyl-CoA <=> 1,4-Dihydroxy-2-naphthoyl-CoA + H2O (R07263, EC 4.1.3.36). Catalysed by naphthoate synthase: JL58_08760.
7) 1,4-Dihydroxy-2-naphthoyl-CoA => 1,4-Dihydroxy-2-naphthoate. 1,4-Dihydroxy-2-naphthoyl-CoA + H2O <=> 1,4-Dihydroxy-2-naphthoate + CoA (R07262, EC 3.1.2.28). Catalysed by 1,4-dihydroxy-2-naphthoyl-CoA hydrolase: JL58_12315.
8) 1,4-Dihydroxy-2-naphthoate + all-trans-Polyprenyl diphosphate => Demethylmenaquinol. all-trans-Polyprenyl diphosphate + 1,4-Dihydroxy-2-naphthoate <=> Demethylmenaquinol + Diphosphate + CO2 (R10757, EC 2.5.1.74). Catalysed by 1,4-dihydroxy-2-naphthoate polyprenyltransferase: JL58_08780.
9) Demethylmenaquinol => Menaquinol. Demethylmenaquinol + S-Adenosyl-L-methionine <=> Menaquinol + S-Adenosyl-L-homocysteine (R09736, EC 2.1.1.163). Catalysed by demethylmenaquinone methyltransferase / 2-methoxy-6-polyprenyl-1,4-benzoquinol methylase: JL58_10270.

Further reactions
* 2-Methoxy-6-all-trans-polyprenyl-1,4-benzoquinol => 5-Methoxy-2-methyl-3-(all-trans-polyprenyl)benzene-1,4-diol. S-Adenosyl-L-methionine + 2-Methoxy-6-all-trans-polyprenyl-1,4-benzoquinol <=> S-Adenosyl-L-homocysteine + 5-Methoxy-2-methyl-3-(all-trans-polyprenyl)benzene-1,4-diol (R09737, EC 2.1.1.201). Catalysed by demethylmenaquinone methyltransferase / 2-methoxy-6-polyprenyl-1,4-benzoquinol methylase: JL58_10270.
* 2-Polyprenyl-6-methoxy-1,4-benzoquinone + S-Adenosyl-L-methionine <=> 2-Polyprenyl-3-methyl-6-methoxy-1,4-benzoquinone + S-Adenosyl-L-homocysteine (R08774). Catalysed by demethylmenaquinone methyltransferase / 2-methoxy-6-polyprenyl-1,4-benzoquinol methylase: JL58_10270.

Compounds on the reference map, across all species
L-Tyrosine; 4-Hydroxybenzoate; p-Coumaroyl-CoA; Chorismate; Geranyl diphosphate; Geranylgeranyl diphosphate; Ubiquinol; trans-Cinnamate; Homogentisate; 4-Coumarate; Menaquinone; Isochorismate; 3-(4-Hydroxyphenyl)pyruvate; Phylloquinone; alpha-Tocopherol; gamma-Tocopherol; 2-Succinylbenzoate; 4-Hydroxybenzoyl-CoA; 2-Succinylbenzoyl-CoA; Phylloquinol; 1,4-Dihydroxy-2-naphthoate; (R)-3-(4-Hydroxyphenyl)lactate; 4-(beta-D-Glucosyloxy)benzoate; all-trans-Nonaprenyl diphosphate; Phytyl diphosphate; 2-Polyprenylphenol; (1R,6R)-6-Hydroxy-2-succinylcyclohexa-2,4-diene-1-carboxylate; Menaquinol; all-trans-Polyprenyl diphosphate; 4-Hydroxy-3-polyprenylbenzoate; Vitamin K1 epoxide; Spirodilactone; Geranylhydroquinone; 2-Phytyl-1,4-naphthoquinone; delta-Tocopherol; beta-Tocopherol; alpha-Tocotrienol; beta-Tocotrienol; gamma-Tocotrienol; delta-Tocotrienol; 1,4-Dihydroxy-2-naphthoyl-CoA; 2-Methyl-6-phytylquinol; 2,3-Dimethyl-5-phytylquinol; 2-Succinyl-5-enolpyruvyl-6-hydroxy-3-cyclohexene-1-carboxylate; Plastoquinol-9; Futalosine; Dehypoxanthine futalosine; Cyclic dehypoxanthine futalosine; 1,4-Dihydroxy-6-naphthoate; Shikonin; 2-Polyprenyl-6-hydroxyphenol; 2-Polyprenyl-6-methoxyphenol; 3,4-Dihydroxy-5-polyprenylbenzoate; 3-Methoxy-4-hydroxy-5-polyprenylbenzoate; 2-Methyl-6-solanyl-1,4-benzoquinol; Geranyl-hydroxybenzoate; 3''-Hydroxy-geranylhydroquinone; Deoxyshikonin; Dihydroechinofuran; Dihydroshikonofuran; Demethylmenaquinol; 2-Methoxy-6-all-trans-polyprenyl-1,4-benzoquinol; 5-Methoxy-2-methyl-3-(all-trans-polyprenyl)benzene-1,4-diol; 2,3-Epoxymenaquinone; 6-Geranylgeranyl-2-methylbenzene-1,4-diol; 6-Geranylgeranyl-2,3-dimethylbenzene-1,4-diol; 3-[(1-Carboxyvinyl)oxy]benzoate; 6-Amino-6-deoxyfutalosine; Demethylphylloquinol; 3-Demethylubiquinol; 2-Carboxy-1,4-naphthoquinone

Modules complete in this genome
* Menaquinone biosynthesis, chorismate (+ polyprenyl-PP) => menaquinol (M00116)

Related pathways
* Oxidative phosphorylation; Phenylalanine, tyrosine and tryptophan biosynthesis; Terpenoid backbone biosynthesis
